One subsystem of model_r1 (LabFisUFV/lista-GEM), a genome-scale metabolic model of an organism or community that the file does not name: 249 reactions and 185 genes (part 1 of 2).

1. 2-deoxy-D-arabino-heptulosonate 7-phosphate synthetase, EC 2.5.1.54
   D-erythrose 4-phosphate + H2O + phosphoenolpyruvate -> 7-phospho-2-dehydro-3-deoxy-D-arabino-heptonic acid + phosphate  (mitochondrion)
   Genes: ODQ72126.1 or ODQ75752.1 or ODQ72126.1 or ODQ75752.1
   Note: Included by getModelFromHomology

2. 2-oxo-4-methyl-3-carboxypentanoate decarboxylation, EC 2.6.1.42
   (2S)-2-isopropyl-3-oxosuccinate + H+ -> 4-methyl-2-oxopentanoate + CO2  (cytoplasm)
   Genes: ODQ72828.1 or ODQ75243.1
   Note: Included by getModelFromHomology

3. 4-methyl-2-oxopentanoate decarboxylase, EC 4.1.1.-
   4-methyl-2-oxopentanoate + H+ -> 3-methylbutanal + CO2  (cytoplasm)
   Genes: ODQ72087.1 or ODQ73413.1
   Note: Included by getModelFromHomology

4. aldehyde dehydrogenase (isoamyl alcohol, NAD), EC 1.1.1.-, 1.1.1.1, 1.1.1.284
   3-methylbutanal + H+ + NADH -> isoamylol + NAD  (cytoplasm)
   Genes: ODQ69736.1 or ODQ69736.1 or ODQ69736.1 or ODQ69736.1 or ODQ69736.1 or ODQ73546.1
   Note: Included by getModelFromHomology

5. leucine transaminase, EC 2.6.1.42
   2-oxoglutarate + L-leucine <-> 4-methyl-2-oxopentanoate + L-glutamate  (cytoplasm)
   Genes: ODQ72828.1 or ODQ75243.1
   Note: Included by getModelFromHomology

6. 2-aminoadipate transaminase, EC 2.6.1.39, 2.6.1.57, 2.6.1.7
   2-oxoadipic acid + L-glutamate <-> 2-oxoglutarate + L-2-aminoadipate  (cytoplasm)
   Genes: ODQ70471.1 or ODQ70511.1 or ODQ72953.1
   Note: Included by getModelFromHomology

7. aspartate transaminase, EC 2.6.1.1
   2-oxoglutarate + L-aspartate <-> L-glutamate + oxaloacetate  (cytoplasm)
   Genes: ODQ71164.1 or ODQ72051.1 or ODQ71164.1 or ODQ72051.1
   Note: Included by getModelFromHomology

8. glutamate 5-kinase, EC 2.7.2.11
   ATP + L-glutamate -> ADP + L-gamma-glutamyl phosphate  (cytoplasm)
   Genes: ODQ73694.1
   Note: Included by getModelFromHomology

9. glutamate-5-semialdehyde dehydrogenase, EC 1.2.1.41
   H+ + L-gamma-glutamyl phosphate + NADPH -> L-glutamic 5-semialdehyde + NADP(+) + phosphate  (cytoplasm)
   Genes: ODQ75834.1
   Note: Included by getModelFromHomology

10. aldehyde dehydrogenase (acetaldehyde, NADP), EC 1.2.1.4
   acetaldehyde + H2O + NADP(+) -> acetate + 2 H+ + NADPH  (cytoplasm)
   Genes: ODQ69191.1 or ODQ69510.1 or ODQ70419.1 or ODQ71777.1 or ODQ72007.1 or ODQ73381.1 or ODQ75322.1 or ODQ69191.1 or ODQ69510.1 or ODQ71777.1 or ODQ72007.1 or ODQ73381.1 or ODQ75322.1 or ODQ69191.1 or ODQ69510.1 or ODQ70419.1 or ODQ71777.1 or ODQ72007.1 or ODQ73381.1 or ODQ75322.1 or ODQ69191.1 or ODQ69510.1 or ODQ70419.1 or ODQ71777.1 or ODQ72007.1 or ODQ73381.1 or ODQ75322.1
   Note: Included by getModelFromHomology

11. acetyl-CoA synthetase, EC 6.2.1.1
   acetate + ATP + CoA -> acetyl-CoA + AMP + diphosphate  (cytoplasm)
   Genes: ODQ74542.1
   Note: Included by getModelFromHomology

12. acetyl-CoA C-acetyltransferase, EC 2.3.1.9
   2 acetyl-CoA -> acetoacetyl-CoA + CoA  (cytoplasm)
   Genes: ODQ70042.1 or ODQ73140.1 or ODQ74452.1 or ODQ76795.1 or ODQ70042.1 or ODQ73140.1 or ODQ74452.1 or ODQ76795.1
   Note: Included by getModelFromHomology

13. hydroxymethylglutaryl CoA synthase, EC 2.3.3.10
   acetoacetyl-CoA + acetyl-CoA + H2O -> 3-hydroxy-3-methylglutaryl-CoA + CoA + H+  (cytoplasm)
   Genes: ODQ73086.1
   Note: Included by getModelFromHomology

14. hydroxymethylglutaryl CoA reductase, EC 1.1.1.34
   3-hydroxy-3-methylglutaryl-CoA + 2 H+ + 2 NADPH -> (R)-mevalonate + CoA + 2 NADP(+)  (cytoplasm)
   Genes: ODQ70929.1
   Note: Included by getModelFromHomology

15. mevalonate kinase (atp), EC 2.7.1.36
   (R)-mevalonate + ATP -> (R)-5-phosphomevalonic acid + ADP + H+  (cytoplasm)
   Genes: ODQ72613.1
   Note: Included by getModelFromHomology

16. phosphomevalonate kinase, EC 2.7.4.2
   (R)-5-phosphomevalonic acid + ATP -> (R)-5-diphosphomevalonic acid + ADP  (cytoplasm)
   Genes: ODQ75405.1
   Note: Included by getModelFromHomology

17. mevalonate pyrophoshate decarboxylase, EC 4.1.1.33
   (R)-5-diphosphomevalonic acid + ATP -> ADP + CO2 + isopentenyl diphosphate + phosphate  (cytoplasm)
   Genes: ODQ74834.1
   Note: Included by getModelFromHomology

18. dimethylallyltranstransferase, EC 2.5.1.1, 2.5.1.10
   isopentenyl diphosphate + prenyl diphosphate -> diphosphate + geranyl diphosphate  (cytoplasm)
   Genes: ODQ75043.1
   Note: Included by getModelFromHomology

19. geranyltranstransferase, EC 2.5.1.1, 2.5.1.10
   geranyl diphosphate + isopentenyl diphosphate -> farnesyl diphosphate + diphosphate  (cytoplasm)
   Genes: ODQ75043.1
   Note: Included by getModelFromHomology

20. farnesyltranstransferase, EC 2.5.1.-, 2.5.1.1, 2.5.1.10, 2.5.1.29
   farnesyl diphosphate + isopentenyl diphosphate -> geranylgeranyl diphosphate + diphosphate  (cytoplasm)
   Genes: ODQ75122.1
   Note: Included by getModelFromHomology

21. squalene synthase, EC 2.5.1.21
   2 farnesyl diphosphate + H+ + NADPH -> 2 diphosphate + NADP(+) + squalene  (cytoplasm)
   Genes: ODQ75776.1
   Note: Included by getModelFromHomology

22. aldehyde dehydrogenase (indole-3-acetaldehyde, NADP), EC 1.2.1.4
   H2O + indol-3-ylacetaldehyde + NADP(+) -> 2 H+ + indole-3-acetate + NADPH  (cytoplasm)
   Genes: ODQ69191.1 or ODQ69510.1 or ODQ70419.1 or ODQ71777.1 or ODQ72007.1 or ODQ73381.1 or ODQ75322.1 or ODQ69191.1 or ODQ69510.1 or ODQ71777.1 or ODQ72007.1 or ODQ73381.1 or ODQ75322.1 or ODQ69191.1 or ODQ69510.1 or ODQ70419.1 or ODQ71777.1 or ODQ72007.1 or ODQ73381.1 or ODQ75322.1 or ODQ69191.1 or ODQ69510.1 or ODQ70419.1 or ODQ71777.1 or ODQ72007.1 or ODQ73381.1 or ODQ75322.1
   Note: Included by getModelFromHomology

23. C-3 sterol dehydrogenase, EC 1.1.1.170
   NADP(+) + zymosterol intermediate 1c -> CO2 + H+ + NADPH + zymosterol intermediate 2  (cytoplasm)
   Genes: ODQ70337.1
   Note: Included by getModelFromHomology

24. glucose 6-phosphate dehydrogenase, EC 1.1.1.49
   D-glucose 6-phosphate + NADP(+) -> 6-O-phosphono-D-glucono-1,5-lactone + H+ + NADPH  (cytoplasm)
   Genes: ODQ70167.1
   Note: Included by getModelFromHomology

25. 6-phosphogluconolactonase, EC 3.1.1.31
   6-O-phosphono-D-glucono-1,5-lactone + H2O -> 6-phospho-D-gluconate + H+  (cytoplasm)
   Genes: ODQ70392.1 or ODQ70392.1
   Note: Included by getModelFromHomology

26. phosphogluconate dehydrogenase, EC 1.1.1.44
   6-phospho-D-gluconate + NADP(+) -> CO2 + D-ribulose 5-phosphate + NADPH  (cytoplasm)
   Genes: ODQ75057.1
   Note: Included by getModelFromHomology

27. ribose-5-phosphate isomerase, EC 5.3.1.6
   D-ribulose 5-phosphate <-> ribose-5-phosphate  (cytoplasm)
   Genes: ODQ74236.1
   Note: Included by getModelFromHomology

28. phosphopentomutase, EC 5.4.2.2, 5.4.2.7
   alpha-D-ribose 1-phosphate <-> ribose-5-phosphate  (cytoplasm)
   Genes: ODQ72706.1 or ODQ73134.1
   Note: Included by getModelFromHomology

29. phosphoribosylpyrophosphate synthetase, EC 2.7.6.1
   ATP + ribose-5-phosphate -> AMP + H+ + PRPP  (cytoplasm)
   Genes: ODQ70135.1 or ODQ71930.1 or (ODQ76129.1 and ODQ70135.1) or ODQ71930.1 or ODQ76129.1 or ODQ70135.1 or ODQ71930.1 or (ODQ76129.1 and ODQ70135.1) or ODQ76129.1
   Note: Included by getModelFromHomology

30. anthranilate phosphoribosyltransferase, EC 2.4.2.18
   anthranilate + PRPP -> diphosphate + N-(5-phospho-beta-D-ribosyl)anthranilate  (cytoplasm)
   Genes: ODQ71165.1
   Note: Included by getModelFromHomology

31. phosphoribosylanthranilate isomerase, EC 5.3.1.24
   N-(5-phospho-beta-D-ribosyl)anthranilate -> 1-(2-carboxyphenylamino)-1-deoxy-D-ribulose 5-phosphate  (cytoplasm)
   Genes: ODQ75129.1
   Note: Included by getModelFromHomology

32. indole-3-glycerol-phosphate synthase, EC 4.1.1.48, 4.1.3.27
   1-(2-carboxyphenylamino)-1-deoxy-D-ribulose 5-phosphate + H+ -> 1-C-(indol-3-yl)glycerol 3-phosphate + CO2 + H2O  (cytoplasm)
   Genes: ODQ75118.1
   Note: Included by getModelFromHomology

33. tryptophan synthase (indoleglycerol phosphate), EC 4.2.1.20
   1-C-(indol-3-yl)glycerol 3-phosphate + L-serine -> glyceraldehyde 3-phosphate + H2O + L-tryptophan  (cytoplasm)
   Genes: ODQ71279.1
   Note: Included by getModelFromHomology

34. fructose-bisphosphate aldolase, EC 4.1.2.13
   D-fructose 1,6-bisphosphate <-> dihydroxyacetone phosphate + glyceraldehyde 3-phosphate  (cytoplasm)
   Genes: ODQ72705.1
   Note: Included by getModelFromHomology

35. D-fructose 1-phosphate D-glyceraldehyde-3-phosphate-lyase, EC 4.1.2.13
   D-fructose 1-phosphate <-> D-glyceraldehyde + dihydroxyacetone phosphate  (cytoplasm)
   Genes: ODQ72705.1
   Note: Included by getModelFromHomology

36. sedoheptulose 1,7-bisphosphate D-glyceraldehyde-3-phosphate-lyase, EC 4.1.2.13
   sedoheptulose 1,7-bisphosphate <-> D-erythrose 4-phosphate + dihydroxyacetone phosphate  (cytoplasm)
   Genes: ODQ72705.1
   Note: Included by getModelFromHomology

37. 3-deoxy-D-arabino-heptulosonate 7-phosphate synthetase, EC 2.5.1.54
   D-erythrose 4-phosphate + H2O + phosphoenolpyruvate -> 7-phospho-2-dehydro-3-deoxy-D-arabino-heptonic acid + phosphate  (cytoplasm)
   Genes: ODQ72126.1 or ODQ75752.1 or ODQ72126.1 or ODQ75752.1
   Note: Included by getModelFromHomology

38. 3-dehydroquinate synthase, EC 1.1.1.25, 2.5.1.19, 2.7.1.71, 4.2.1.10, 4.2.3.4
   7-phospho-2-dehydro-3-deoxy-D-arabino-heptonic acid -> 3-dehydroquinate + phosphate  (cytoplasm)
   Genes: ODQ75844.1
   Note: Included by getModelFromHomology

39. 3-dehydroquinate dehydratase, EC 1.1.1.25, 2.5.1.19, 2.7.1.71, 4.2.1.10, 4.2.3.4
   3-dehydroquinate -> 3-dehydroshikimate + H2O  (cytoplasm)
   Genes: ODQ75844.1
   Note: Included by getModelFromHomology

40. shikimate dehydrogenase, EC 1.1.1.25, 2.5.1.19, 2.7.1.71, 4.2.1.10, 4.2.3.4
   3-dehydroshikimate + H+ + NADPH -> NADP(+) + shikimate  (cytoplasm)
   Genes: ODQ75844.1
   Note: Included by getModelFromHomology

41. isocitrate dehydrogenase (NADP), EC 1.1.1.42
   isocitrate + NADP(+) -> 2-oxoglutarate + CO2 + NADPH  (cytoplasm)
   Genes: ODQ71238.1
   Note: Included by getModelFromHomology

42. glutamate synthase (NADH2), EC 1.4.1.14
   2-oxoglutarate + H+ + L-glutamine + NADH -> 2 L-glutamate + NAD  (cytoplasm)
   Genes: ODQ72409.1
   Note: Included by getModelFromHomology

43. histidinol-phosphate transaminase, EC 2.6.1.9
   3-(imidazol-4-yl)-2-oxopropyl dihydrogen phosphate + L-glutamate -> 2-oxoglutarate + L-histidinol phosphate  (cytoplasm)
   Genes: ODQ76348.1
   Note: Included by getModelFromHomology

44. isoleucine transaminase, EC 2.6.1.42
   2-oxoglutarate + L-isoleucine <-> (S)-3-methyl-2-oxopentanoate + L-glutamate  (cytoplasm)
   Genes: ODQ72828.1 or ODQ75243.1
   Note: Included by getModelFromHomology

45. 3-methyl-2-oxopentanoate decarboxylase, EC 4.1.1.-, 4.1.1.1, 4.1.1.43, 4.1.1.74
   (S)-3-methyl-2-oxopentanoate + H+ -> 2-methylbutanal + CO2  (cytoplasm)
   Genes: ODQ72087.1 or ODQ73413.1 or ODQ72087.1 or ODQ73413.1
   Note: Included by getModelFromHomology

46. aldehyde dehydrogenase (2-methylbutanol, NAD), EC 1.1.1.-, 1.1.1.1, 1.1.1.284
   2-methylbutanal + H+ + NADH -> 2-methylbutanol + NAD  (cytoplasm)
   Genes: ODQ69736.1 or ODQ69736.1 or ODQ69736.1 or ODQ69736.1 or ODQ69736.1 or ODQ73546.1
   Note: Included by getModelFromHomology

47. aldehyde dehydrogenase (2-methylbutanol, NADP), EC 1.1.1.-, 1.1.1.2
   2-methylbutanal + H+ + NADPH -> 2-methylbutanol + NADP(+)  (cytoplasm)
   Genes: ODQ69053.1 or ODQ69331.1 or ODQ70211.1 or ODQ71493.1 or ODQ73518.1 or ODQ74579.1 or ODQ75295.1 or ODQ76080.1 or ODQ69053.1 or ODQ69331.1 or ODQ70211.1 or ODQ70901.1 or ODQ71493.1 or ODQ73518.1 or ODQ74579.1 or ODQ75295.1 or ODQ76080.1 or ODQ69053.1 or ODQ69331.1 or ODQ70211.1 or ODQ70901.1 or ODQ71493.1 or ODQ73518.1 or ODQ74579.1 or ODQ75295.1 or ODQ76080.1 or ODQ69053.1 or ODQ69331.1 or ODQ70211.1 or ODQ70901.1 or ODQ71493.1 or ODQ73518.1 or ODQ75295.1 or ODQ76080.1 or ODQ69053.1 or ODQ69331.1 or ODQ70211.1 or ODQ70901.1 or ODQ71493.1 or ODQ73518.1 or ODQ75295.1 or ODQ76080.1 or ODQ69053.1 or ODQ69331.1 or ODQ70211.1 or ODQ70901.1 or ODQ71493.1 or ODQ73518.1 or ODQ74579.1 or ODQ75295.1 or ODQ76080.1 or ODQ69053.1 or ODQ69331.1 or ODQ70211.1 or ODQ71493.1 or ODQ73518.1 or ODQ74579.1 or ODQ75295.1 or ODQ76080.1 or ODQ70211.1 or ODQ71493.1 or ODQ73518.1 or ODQ75295.1 or ODQ76080.1 or ODQ68886.1 or ODQ69053.1 or ODQ69331.1 or ODQ70211.1 or ODQ70901.1 or ODQ71493.1 or ODQ71580.1 or ODQ73518.1 or ODQ74579.1 or ODQ75295.1 or ODQ76080.1
   Note: Included by getModelFromHomology

48. prephenate dehydrogenase (NADP), EC 1.3.1.13
   NADP(+) + prephenate -> 3-(4-hydroxyphenyl)pyruvate + CO2 + NADPH  (cytoplasm)
   Genes: ODQ72077.1
   Note: Included by getModelFromHomology

49. tyrosine transaminase, EC 2.6.1.39, 2.6.1.57
   3-(4-hydroxyphenyl)pyruvate + L-glutamate <-> 2-oxoglutarate + L-tyrosine  (cytoplasm)
   Genes: ODQ70471.1 or ODQ70511.1
   Note: Included by getModelFromHomology

50. L-erythro-4-hydroxyglutamate:2-oxoglutarate aminotransferase, EC 2.6.1.1
   2-oxoglutarate + erythro-4-hydroxy-L-glutamic acid -> L-glutamate + 4-hydroxy-2-oxoglutarate  (cytoplasm)
   Genes: ODQ71164.1 or ODQ72051.1 or ODQ71164.1 or ODQ72051.1
   Note: Included by getModelFromHomology

51. phenylalanine transaminase, EC 2.6.1.39, 2.6.1.57
   2-oxoglutarate + L-phenylalanine <-> keto-phenylpyruvate + L-glutamate  (cytoplasm)
   Genes: ODQ70471.1 or ODQ70511.1
   Note: Included by getModelFromHomology

52. phosphoserine transaminase, EC 2.6.1.52
   3-phospho-hydroxypyruvate + L-glutamate -> 2-oxoglutarate + 3-phospho-serine  (cytoplasm)
   Genes: ODQ72647.1
   Note: Included by getModelFromHomology

53. ornithine transaminase, EC 2.6.1.13
   2-oxoglutarate + ornithine -> L-glutamate + L-glutamic 5-semialdehyde  (cytoplasm)
   Genes: ODQ71253.1
   Note: Included by getModelFromHomology

54. saccharopine dehydrogenase (NADP, L-glutamate forming), EC 1.5.1.10
   H+ + L-allysine + L-glutamate + NADPH -> H2O + L-saccharopine + NADP(+)  (cytoplasm)
   Genes: ODQ74455.1 or ODQ76371.1
   Note: Included by getModelFromHomology

55. saccharopine dehydrogenase (NAD, L-lysine forming), EC 1.5.1.7
   H2O + L-saccharopine + NAD -> 2-oxoglutarate + H+ + L-lysine + NADH  (cytoplasm)
   Genes: ODQ71335.1
   Note: Included by getModelFromHomology

56. tryptophan transaminase, EC 2.6.1.39, 2.6.1.57
   2-oxoglutarate + L-tryptophan -> indole-3-pyruvate + L-glutamate  (cytoplasm)
   Genes: ODQ70471.1 or ODQ70511.1
   Note: Included by getModelFromHomology

57. indole-3-pyruvate decarboxylase, EC 4.1.1.-, 4.1.1.1, 4.1.1.43, 4.1.1.74
   H+ + indole-3-pyruvate -> CO2 + indol-3-ylacetaldehyde  (cytoplasm)
   Genes: ODQ72087.1 or ODQ73413.1 or ODQ72087.1 or ODQ73413.1
   Note: Included by getModelFromHomology

58. aldehyde dehydrogenase (tryptophol, NAD), EC 1.1.1.-, 1.1.1.1, 1.1.1.284
   H+ + indol-3-ylacetaldehyde + NADH -> NAD + tryptophol  (cytoplasm)
   Genes: ODQ69736.1 or ODQ69736.1 or ODQ69736.1 or ODQ69736.1 or ODQ69736.1 or ODQ73546.1
   Note: Included by getModelFromHomology

59. valine transaminase, EC 2.6.1.42
   2-oxoglutarate + L-valine <-> 3-methyl-2-oxobutanoate + L-glutamate  (cytoplasm)
   Genes: ODQ72828.1 or ODQ75243.1
   Note: Included by getModelFromHomology

60. 3-methyl-2-oxobutanoate decarboxylase, EC 4.1.1.-, 4.1.1.1, 4.1.1.43, 4.1.1.74
   3-methyl-2-oxobutanoate + H+ -> CO2 + isobutyraldehyde  (cytoplasm)
   Genes: ODQ72087.1 or ODQ73413.1 or ODQ72087.1 or ODQ73413.1
   Note: Included by getModelFromHomology

61. aldehyde dehydrogenase (isobutyl alcohol, NAD), EC 1.1.1.-, 1.1.1.1, 1.1.1.284
   H+ + isobutyraldehyde + NADH -> isobutanol + NAD  (cytoplasm)
   Genes: ODQ69736.1 or ODQ69736.1 or ODQ69736.1 or ODQ69736.1 or ODQ69736.1 or ODQ73546.1
   Note: Included by getModelFromHomology

62. phosphoserine phosphatase (L-serine), EC 3.1.3.3
   3-phospho-serine + H2O -> L-serine + phosphate  (cytoplasm)
   Genes: ODQ75001.1
   Note: Included by getModelFromHomology

63. cystathionine beta-synthase, EC 4.2.1.22
   L-homocysteine + L-serine -> H2O + L-cystathionine  (cytoplasm)
   Genes: ODQ72517.1 or ODQ74746.1
   Note: Included by getModelFromHomology

64. cystathionine g-lyase, EC 4.4.1.1
   H2O + L-cystathionine -> 2-oxobutanoate + ammonium + L-cysteine  (cytoplasm)
   Genes: ODQ69215.1 or ODQ70612.1 or ODQ69215.1 or ODQ70612.1
   Note: Included by getModelFromHomology

65. cystathionine gamma-synthase, EC 2.5.1.48
   L-cysteine + O-acetyl-L-homoserine -> acetate + H+ + L-cystathionine  (cytoplasm)
   Genes: ODQ73735.1
   Note: Included by getModelFromHomology

66. O-succinylhomoserine lyase (L-cysteine), EC 4.4.1.1
   L-cysteine + O-succinyl-L-homoserine <-> H+ + L-cystathionine + succinate  (cytoplasm)
   Genes: ODQ69215.1 or ODQ70612.1 or ODQ69215.1 or ODQ70612.1
   Note: Included by getModelFromHomology

67. glycine hydroxymethyltransferase, EC 2.1.2.1
   L-serine + THF <-> 5,10-methylenetetrahydrofolate + H2O + L-glycine  (cytoplasm)
   Genes: ODQ74139.1 or ODQ74139.1
   Note: Included by getModelFromHomology

68. phosphoribosylglycinamidine synthetase, EC 6.3.3.1, 6.3.4.13
   5-phosphoribosylamine + ATP + L-glycine -> 5-phospho-ribosyl-glycineamide + ADP + H+ + phosphate  (cytoplasm)
   Genes: ODQ72589.1
   Note: Included by getModelFromHomology

69. glycinamide ribotide transformylase, EC 2.1.2.2
   10-formyl-THF + 5-phospho-ribosyl-glycineamide -> 5'-phosphoribosyl-N-formylglycineamide + H+ + THF  (cytoplasm)
   Genes: ODQ73668.1
   Note: Included by getModelFromHomology

70. 5'-phosphoribosylformyl glycinamidine synthetase, EC 6.3.5.3
   5'-phosphoribosyl-N-formylglycineamide + ATP + H2O + L-glutamine -> 5'-phosphoribosyl-N-formylglycineamidine + ADP + H+ + L-glutamate + phosphate  (cytoplasm)
   Genes: ODQ72548.1
   Note: Included by getModelFromHomology

71. phopshoribosylaminoimidazole synthetase, EC 6.3.3.1, 6.3.4.13
   5'-phosphoribosyl-N-formylglycineamidine + ATP -> 5'-phosphoribosyl-5-aminoimidazole + ADP + 2 H+ + phosphate  (cytoplasm)
   Genes: ODQ72589.1
   Note: Included by getModelFromHomology

72. phosphoribosylaminoimidazolecarboxamide formyltransferase, EC 2.1.2.3, 3.5.4.10
   10-formyl-THF + AICAR <-> phosphoribosyl-formamido-carboxamide + THF  (cytoplasm)
   Genes: ODQ73503.1
   Note: Included by getModelFromHomology

73. inosine monophosphate cyclohydrolase, EC 2.1.2.3, 3.5.4.10
   phosphoribosyl-formamido-carboxamide <-> H2O + IMP  (cytoplasm)
   Genes: ODQ73503.1
   Note: Included by getModelFromHomology

74. L-serine deaminase, EC 4.3.1.17, 4.3.1.19
   L-serine -> ammonium + pyruvate  (cytoplasm)
   Genes: ODQ72615.1
   Note: Included by getModelFromHomology

75. pyruvate decarboxylase, EC 4.1.1.-, 4.1.1.1, 4.1.1.43, 4.1.1.74
   H+ + pyruvate -> acetaldehyde + CO2  (cytoplasm)
   Genes: ODQ72087.1 or ODQ73413.1 or ODQ72087.1 or ODQ73413.1
   Note: Included by getModelFromHomology

76. acetaldehyde condensation, EC 4.1.1.-, 4.1.1.1, 4.1.1.43, 4.1.1.74
   2 acetaldehyde -> (R)-acetoin  (cytoplasm)
   Genes: ODQ72087.1 or ODQ73413.1 or ODQ72087.1 or ODQ73413.1
   Note: Included by getModelFromHomology

77. pyruvate decarboxylase (acetoin-forming), EC 4.1.1.-, 4.1.1.1, 4.1.1.43, 4.1.1.74
   acetaldehyde + H+ + pyruvate -> (R)-acetoin + CO2  (cytoplasm)
   Genes: ODQ72087.1 or ODQ73413.1 or ODQ72087.1 or ODQ73413.1
   Note: Included by getModelFromHomology

78. alcohol dehydrogenase, (acetaldehyde to ethanol), EC 1.1.1.1
   acetaldehyde + H+ + NADH -> ethanol + NAD  (cytoplasm)
   Genes: ODQ69736.1 or ODQ69736.1 or ODQ69736.1 or ODQ69736.1 or ODQ69736.1
   Note: Included by getModelFromHomology

79. alcohol dehydrogenase (ethanol to acetaldehyde), EC 1.1.1.1
   ethanol + NAD -> acetaldehyde + H+ + NADH  (cytoplasm)
   Genes: ODQ69736.1 or ODQ69736.1 or ODQ69736.1 or ODQ69736.1 or ODQ69736.1
   Note: Included by getModelFromHomology

80. shikimate kinase, EC 1.1.1.25, 2.5.1.19, 2.7.1.71, 4.2.1.10, 4.2.3.4
   ATP + shikimate -> 3-phosphoshikimic acid + ADP + H+  (cytoplasm)
   Genes: ODQ75844.1
   Note: Included by getModelFromHomology

81. 3-phosphoshikimate 1-carboxyvinyltransferase, EC 1.1.1.25, 2.5.1.19, 2.7.1.71, 4.2.1.10, 4.2.3.4
   3-phosphoshikimic acid + phosphoenolpyruvate -> 5-O-(1-carboxyvinyl)-3-phosphoshikimic acid + phosphate  (cytoplasm)
   Genes: ODQ75844.1
   Note: Included by getModelFromHomology

82. chorismate synthase, EC 4.2.3.5
   5-O-(1-carboxyvinyl)-3-phosphoshikimic acid -> chorismate + phosphate  (cytoplasm)
   Genes: ODQ72579.1
   Note: Included by getModelFromHomology

83. anthranilate synthase, EC 4.1.3.27
   chorismate + L-glutamine -> anthranilate + H+ + L-glutamate + pyruvate  (cytoplasm)
   Genes: ODQ72190.1 and ODQ75118.1
   Note: Included by getModelFromHomology

84. chorismate mutase, EC 5.4.99.5
   chorismate -> prephenate  (cytoplasm)
   Genes: ODQ76639.1
   Note: Included by getModelFromHomology

85. prephenate dehydratase, EC 4.2.1.51
   H+ + prephenate -> CO2 + H2O + keto-phenylpyruvate  (cytoplasm)
   Genes: ODQ72774.1
   Note: Included by getModelFromHomology

86. transaldolase, EC 2.2.1.2
   glyceraldehyde 3-phosphate + sedoheptulose 7-phosphate <-> D-erythrose 4-phosphate + D-fructose 6-phosphate  (cytoplasm)
   Genes: ODQ75171.1
   Note: Included by getModelFromHomology

87. transketolase 2, EC 2.2.1.1
   D-erythrose 4-phosphate + D-xylulose 5-phosphate <-> D-fructose 6-phosphate + glyceraldehyde 3-phosphate  (cytoplasm)
   Genes: ODQ68735.1 or ODQ71803.1 or ODQ73908.1
   Note: Included by getModelFromHomology

88. glucose-6-phosphate isomerase, EC 5.3.1.9
   D-glucose 6-phosphate <-> D-fructose 6-phosphate  (cytoplasm)
   Genes: ODQ75626.1
   Note: Included by getModelFromHomology

89. glutamine-fructose-6-phosphate transaminase, EC 2.6.1.16
   D-fructose 6-phosphate + L-glutamine -> alpha-D-glucosamine 6-phosphate + L-glutamate  (cytoplasm)
   Genes: ODQ70385.1 or ODQ70390.1
   Note: Included by getModelFromHomology

90. phosphoglucosamine mutase, EC 5.4.2.3
   alpha-D-glucosamine 1-phosphate <-> alpha-D-glucosamine 6-phosphate  (cytoplasm)
   Genes: ODQ73541.1
   Note: Included by getModelFromHomology

91. mannose-6-phosphate isomerase, EC 5.3.1.8
   D-mannose 6-phosphate <-> D-fructose 6-phosphate  (cytoplasm)
   Genes: ODQ73549.1
   Note: Included by getModelFromHomology

92. phosphofructokinase, EC 2.7.1.11
   ATP + D-fructose 6-phosphate -> ADP + D-fructose 1,6-bisphosphate + H+  (cytoplasm)
   Genes: ODQ68926.1 and ODQ68926.1
   Note: Included by getModelFromHomology

93. fructose-bisphosphatase, EC 3.1.3.11
   D-fructose 1,6-bisphosphate + H2O -> D-fructose 6-phosphate + phosphate  (cytoplasm)
   Genes: ODQ71522.1
   Note: Included by getModelFromHomology

94. glyceraldehyde-3-phosphate dehydrogenase, EC 1.2.1.12
   glyceraldehyde 3-phosphate + NAD + phosphate <-> 1,3-bisphospho-D-glycerate + H+ + NADH  (cytoplasm)
   Genes: ODQ75822.1
   Note: Included by getModelFromHomology

95. phosphoglycerate kinase, EC 2.7.2.3
   1,3-bisphospho-D-glycerate + ADP <-> 3-phosphoglycerate + ATP  (cytoplasm)
   Genes: ODQ69690.1
   Note: Included by getModelFromHomology

96. phosphoglycerate dehydrogenase, EC 1.1.1.399, 1.1.1.95
   3-phosphoglycerate + NAD -> 3-phospho-hydroxypyruvate + H+ + NADH  (cytoplasm)
   Genes: ODQ74214.1
   Note: Included by getModelFromHomology

97. transketolase 1, EC 2.2.1.1
   D-xylulose 5-phosphate + ribose-5-phosphate <-> glyceraldehyde 3-phosphate + sedoheptulose 7-phosphate  (cytoplasm)
   Genes: ODQ68735.1 or ODQ71803.1 or ODQ73908.1
   Note: Included by getModelFromHomology

98. triose-phosphate isomerase, EC 5.3.1.1
   dihydroxyacetone phosphate <-> glyceraldehyde 3-phosphate  (cytoplasm)
   Genes: ODQ69158.1 or ODQ69323.1 or ODQ69341.1
   Note: Included by getModelFromHomology

99. phosphofructokinase (s7p), EC 2.7.1.11
   ATP + sedoheptulose 7-phosphate -> ADP + H+ + sedoheptulose 1,7-bisphosphate  (cytoplasm)
   Genes: ODQ68926.1 and ODQ68926.1
   Note: Included by getModelFromHomology

100. sedoheptulose bisphosphatase, EC 3.1.3.37
   sedoheptulose 1,7-bisphosphate -> phosphate + sedoheptulose 7-phosphate  (cytoplasm)
   Genes: ODQ74911.1
   Note: Included by getModelFromHomology

101. phosphoribosylpyrophosphate amidotransferase, EC 2.4.2.14
   H2O + L-glutamine + PRPP -> 5-phosphoribosylamine + diphosphate + L-glutamate  (cytoplasm)
   Genes: ODQ73568.1
   Note: Included by getModelFromHomology

102. ribulose 5-phosphate 3-epimerase, EC 5.1.3.1
   D-ribulose 5-phosphate <-> D-xylulose 5-phosphate  (cytoplasm)
   Genes: ODQ69509.1
   Note: Included by getModelFromHomology

103. isopentenyl-diphosphate D-isomerase, EC 5.3.3.2
   isopentenyl diphosphate <-> prenyl diphosphate  (cytoplasm)
   Genes: ODQ71283.1
   Note: Included by getModelFromHomology

104. mevalonate kinase (ctp), EC 2.7.1.36
   (R)-mevalonate + CTP -> (R)-5-phosphomevalonic acid + CDP + H+  (cytoplasm)
   Genes: ODQ72613.1
   Note: Included by getModelFromHomology

105. mevalonate kinase (gtp), EC 2.7.1.36
   (R)-mevalonate + GTP -> (R)-5-phosphomevalonic acid + GDP + H+  (cytoplasm)
   Genes: ODQ72613.1
   Note: Included by getModelFromHomology

106. mevalonate kinase (UTP), EC 2.7.1.36
   (R)-mevalonate + UTP -> (R)-5-phosphomevalonic acid + H+ + UDP  (cytoplasm)
   Genes: ODQ72613.1
   Note: Included by getModelFromHomology

107. homoserine O-trans-acetylase, EC 2.3.1.31
   acetyl-CoA + L-homoserine -> CoA + O-acetyl-L-homoserine  (cytoplasm)
   Genes: ODQ74338.1
   Note: Included by getModelFromHomology

108. O-acetylhomoserine (thiol)-lyase, EC 2.5.1.47, 2.5.1.49
   methanethiol + O-acetyl-L-homoserine -> acetate + H+ + L-methionine  (cytoplasm)
   Genes: ODQ74956.1
   Note: Included by getModelFromHomology

109. O-acetylhomoserine (thiol)-lyase, EC 2.5.1.47, 2.5.1.49
   hydrogen sulfide + O-acetyl-L-homoserine -> acetate + H+ + L-homocysteine  (cytoplasm)
   Genes: ODQ74956.1
   Note: Included by getModelFromHomology

110. malate dehydrogenase, cytoplasmic, EC 1.1.1.37
   (S)-malate + NAD <-> H+ + NADH + oxaloacetate  (cytoplasm)
   Genes: ODQ71211.1 or ODQ72602.1
   Note: Included by getModelFromHomology

111. phosphoenolpyruvate carboxykinase, EC 4.1.1.49
   ATP + oxaloacetate -> ADP + CO2 + phosphoenolpyruvate  (cytoplasm)
   Genes: ODQ75488.1
   Note: Included by getModelFromHomology

112. enolase, EC 4.2.1.11
   2-phospho-D-glyceric acid <-> H2O + phosphoenolpyruvate  (cytoplasm)
   Genes: ODQ74427.1
   Note: Included by getModelFromHomology

113. pyruvate kinase, EC 2.7.1.40
   ADP + H+ + phosphoenolpyruvate -> ATP + pyruvate  (cytoplasm)
   Genes: ODQ76269.1
   Note: Included by getModelFromHomology

114. 2-oxo-4-methyl-3-carboxypentanoate decarboxylation, EC 2.6.1.42
   (2S)-2-isopropyl-3-oxosuccinate + H+ -> 4-methyl-2-oxopentanoate + CO2  (mitochondrion)
   Genes: ODQ72828.1 or ODQ75243.1
   Note: Included by getModelFromHomology

115. leucine transaminase, EC 2.6.1.42
   2-oxoglutarate + L-leucine <-> 4-methyl-2-oxopentanoate + L-glutamate  (mitochondrion)
   Genes: ODQ72828.1 or ODQ75243.1
   Note: Included by getModelFromHomology

116. acteylornithine transaminase, EC 2.6.1.11
   2-acetamido-5-oxopentanoate + L-glutamate -> 2-oxoglutarate + N(2)-acetyl-L-ornithine  (mitochondrion)
   Genes: ODQ75857.1
   Note: Included by getModelFromHomology

117. isoleucine transaminase, EC 2.6.1.42
   2-oxoglutarate + L-isoleucine <-> (S)-3-methyl-2-oxopentanoate + L-glutamate  (mitochondrion)
   Genes: ODQ72828.1 or ODQ75243.1
   Note: Included by getModelFromHomology

118. aspartate transaminase, EC 2.6.1.1
   L-glutamate + oxaloacetate -> 2-oxoglutarate + L-aspartate  (mitochondrion)
   Genes: ODQ71164.1 or ODQ72051.1 or ODQ71164.1 or ODQ72051.1
   Note: Included by getModelFromHomology

119. L-erythro-4-hydroxyglutamate:2-oxoglutarate aminotransferase, EC 2.6.1.1
   2-oxoglutarate + erythro-4-hydroxy-L-glutamic acid -> L-glutamate + 4-hydroxy-2-oxoglutarate  (mitochondrion)
   Genes: ODQ71164.1 or ODQ72051.1 or ODQ71164.1 or ODQ72051.1
   Note: Included by getModelFromHomology

120. N-acteylglutamate synthase, EC 2.3.1.1, 2.3.1.35
   acetyl-CoA + L-glutamate -> CoA + H+ + N-acetyl-L-glutamate  (mitochondrion)
   Genes: ODQ73102.1
   Note: Included by getModelFromHomology

121. acetylglutamate kinase, EC 1.2.1.38, 2.7.2.8
   ATP + N-acetyl-L-glutamate -> ADP + N-acetyl-L-gamma-glutamyl phosphate  (mitochondrion)
   Genes: ODQ69693.1
   Note: Included by getModelFromHomology

122. N-acetyl-g-glutamyl-phosphate reductase, EC 1.2.1.38, 2.7.2.8
   H+ + N-acetyl-L-gamma-glutamyl phosphate + NADPH -> 2-acetamido-5-oxopentanoate + NADP(+) + phosphate  (mitochondrion)
   Genes: ODQ69693.1
   Note: Included by getModelFromHomology

123. aldehyde dehydrogenase (acetylaldehyde, NADP), EC 1.2.1.5
   acetaldehyde + H2O + NADP(+) -> acetate + 2 H+ + NADPH  (mitochondrion)
   Genes: ODQ69191.1 or ODQ69510.1 or ODQ70419.1 or ODQ71777.1 or ODQ72007.1 or ODQ73381.1 or ODQ75322.1 or ODQ69191.1 or ODQ69510.1 or ODQ71777.1 or ODQ72007.1 or ODQ73381.1 or ODQ75322.1 or ODQ69191.1 or ODQ69510.1 or ODQ70419.1 or ODQ71777.1 or ODQ72007.1 or ODQ73381.1 or ODQ75322.1 or ODQ69191.1 or ODQ69510.1 or ODQ70419.1 or ODQ71777.1 or ODQ72007.1 or ODQ73381.1 or ODQ75322.1
   Note: Included by getModelFromHomology

Subsystem: Biosynthesis of antibiotics